One subsystem of The Consensus Genome-Scale Metabolic Model of Yeast (hongzhonglu/digital_cell_course), a genome-scale metabolic model of Saccharomyces cerevisiae S288C: 21 reactions and 14 genes.

- D-erythrose 4-phosphate + H2O + phosphoenolpyruvate → 7-phospho-2-dehydro-3-deoxy-D-arabino-heptonic acid + phosphate in the mitochondrion. 2-deoxy-D-arabino-heptulosonate 7-phosphate synthetase (EC 2.5.1.54), encoded by ARO3 [YDR035W] or ARO4 [YBR249C]. KEGG R01826; MetaNetX MNXR97218.
- D-erythrose 4-phosphate + H2O + phosphoenolpyruvate → 7-phospho-2-dehydro-3-deoxy-D-arabino-heptonic acid + phosphate in the cytoplasm. 3-deoxy-D-arabino-heptulosonate 7-phosphate synthetase (EC 2.5.1.54), encoded by ARO4 [YBR249C] or ARO3 [YDR035W]. PMID 2880280. KEGG R01826; MetaNetX MNXR97218.
- 7-phospho-2-dehydro-3-deoxy-D-arabino-heptonic acid → 3-dehydroquinate + phosphate in the cytoplasm. 3-dehydroquinate synthase (EC 1.1.1.25, 2.5.1.19, 2.7.1.71, 4.2.1.10, 4.2.3.4), encoded by ARO1 [YDR127W]. PMID 6355828. KEGG R03083; MetaNetX MNXR97447.
- 3-dehydroquinate → 3-dehydroshikimate + H2O in the cytoplasm. 3-dehydroquinate dehydratase (EC 1.1.1.25, 2.5.1.19, 2.7.1.71, 4.2.1.10, 4.2.3.4), encoded by ARO1 [YDR127W]. KEGG R03084; MetaNetX MNXR97449.
- 3-dehydroshikimate + H+ + NADPH → NADP(+) + shikimate in the cytoplasm. shikimate dehydrogenase (EC 1.1.1.25, 2.5.1.19, 2.7.1.71, 4.2.1.10, 4.2.3.4), encoded by ARO1 [YDR127W]. PMID 6355828. KEGG R02413; MetaNetX MNXR104378.
- NADP(+) + prephenate → 3-(4-hydroxyphenyl)pyruvate + CO2 + NADPH in the cytoplasm. prephenate dehydrogenase (NADP) (EC 1.3.1.13), encoded by TYR1 [YBR166C]. PMID 2697638. KEGG R01730; MetaNetX MNXR103122.
- 3-(4-hydroxyphenyl)pyruvate + L-alanine ⇌ L-tyrosine + pyruvate in the cytoplasm. tyrosine transaminase (EC 2.6.1.57, 2.6.1.7), encoded by ARO9 [YHR137W]. PMID 9491082, 9491083. KEGG R00734; MetaNetX MNXR105000.
- L-phenylalanine + pyruvate ⇌ keto-phenylpyruvate + L-alanine in the cytoplasm. phenylalanine transaminase (EC 2.6.1.58, 2.6.1.7), encoded by ARO9 [YHR137W]. PMID 9491082, 9491083. KEGG R00692; MetaNetX MNXR125716. MetaNetX ID curated (PR #220) | KEGG ID curated (PR #220)
- 2-oxoglutarate + L-phenylalanine ⇌ keto-phenylpyruvate + L-glutamate in the cytoplasm. phenylalanine transaminase (EC 2.6.1.39, 2.6.1.57), encoded by ARO8 [YGL202W]. PMID 9491082, 9491083. KEGG R00694; MetaNetX MNXR126234. MetaNetX ID curated (PR #220)
- keto-phenylpyruvate + L-tryptophan → indole-3-pyruvate + L-phenylalanine in the cytoplasm. tryptophan transaminase (EC 2.6.1.57, 2.6.1.7), encoded by ARO9 [YHR137W]. PMID 9491082, 9491083. KEGG R00684; MetaNetX MNXR104947.
- ATP + shikimate → 3-phosphoshikimic acid + ADP + H+ in the cytoplasm. shikimate kinase (EC 1.1.1.25, 2.5.1.19, 2.7.1.71, 4.2.1.10, 4.2.3.4), encoded by ARO1 [YDR127W]. PMID 6355828. KEGG R02412; MetaNetX MNXR104379.
- 3-phosphoshikimic acid + phosphoenolpyruvate → 5-O-(1-carboxyvinyl)-3-phosphoshikimic acid + phosphate in the cytoplasm. 3-phosphoshikimate 1-carboxyvinyltransferase (EC 1.1.1.25, 2.5.1.19, 2.7.1.71, 4.2.1.10, 4.2.3.4), encoded by ARO1 [YDR127W]. PMID 6355828. KEGG R03460; MetaNetX MNXR103226.
- 5-O-(1-carboxyvinyl)-3-phosphoshikimic acid → chorismate + phosphate in the cytoplasm. chorismate synthase (EC 4.2.3.5), encoded by ARO2 [YGL148W]. PMID 8971708. KEGG R01714; MetaNetX MNXR96709.
- chorismate + L-glutamine → anthranilate + H+ + L-glutamate + pyruvate in the cytoplasm. anthranilate synthase (EC 4.1.3.27), encoded by TRP2 [YER090W] and TRP3 [YKL211C]. PMID 8001582. KEGG R00986; MetaNetX MNXR95843.
- anthranilate + PRPP → diphosphate + N-(5-phospho-beta-D-ribosyl)anthranilate in the cytoplasm. anthranilate phosphoribosyltransferase (EC 2.4.2.18), encoded by TRP4 [YDR354W]. KEGG R01073; MetaNetX MNXR95842.
- N-(5-phospho-beta-D-ribosyl)anthranilate → 1-(2-carboxyphenylamino)-1-deoxy-D-ribulose 5-phosphate in the cytoplasm. phosphoribosylanthranilate isomerase (EC 5.3.1.24), encoded by TRP1 [YDR007W]. PMID 348687. KEGG R03509; MetaNetX MNXR103156.
- 1-(2-carboxyphenylamino)-1-deoxy-D-ribulose 5-phosphate + H+ → 1-C-(indol-3-yl)glycerol 3-phosphate + CO2 + H2O in the cytoplasm. indole-3-glycerol-phosphate synthase (EC 4.1.1.48, 4.1.3.27), encoded by TRP3 [YKL211C]. PMID 6323449. KEGG R03508; MetaNetX MNXR100814.
- 1-C-(indol-3-yl)glycerol 3-phosphate + L-serine → glyceraldehyde 3-phosphate + H2O + L-tryptophan in the cytoplasm. tryptophan synthase (indoleglycerol phosphate) (EC 4.2.1.20), encoded by TRP5 [YGL026C]. PMID 6342605. MetaNetX MNXR132685.
- 2-oxoglutarate + L-tryptophan → indole-3-pyruvate + L-glutamate in the cytoplasm. tryptophan transaminase (EC 2.6.1.39, 2.6.1.57), encoded by ARO8 [YGL202W]. PMID 9491082, 9491083. KEGG R00684; MetaNetX MNXR104947.
- chorismate → prephenate in the cytoplasm. chorismate mutase (EC 5.4.99.5), encoded by ARO7 [YPR060C]. PMID 3027508. KEGG R01715; MetaNetX MNXR96708.
- H+ + prephenate → CO2 + H2O + keto-phenylpyruvate in the cytoplasm. prephenate dehydratase (EC 4.2.1.51), encoded by PHA2 [YNL316C]. PMID 7502583. KEGG R01373; MetaNetX MNXR126086. MetaNetX ID curated (PR #220)

Subsystem: Phenylalanine, tyrosine and tryptophan biosynthesis